Histidine metabolism in Verminephrobacter eiseniae (strain EF01-2)
Subsystem of Path2Models BMID000000141883, a genome-scale metabolic model of Verminephrobacter eiseniae (strain EF01-2). It holds 20 reactions and 43 genes.
The model assigns no subsystems; reactions are grouped by the KEGG pathway of their KEGG reaction, so a group may be only a fragment of its pathway. Arrows are two-way because the pipeline did not curate directions.

- H(+) + H2O + 4-Imidazolone-5-propanoate <=> H(+) + N-formimidoyl-L-glutamate(1-) in the intracellular. 4-imidazolone-5-propanoate amidohydrolase (EC 3.5.2.7), encoded by hutI or MetaCyc_GHY5_3693_MONOMER.
- H2O + N-formimidoyl-L-glutamate(1-) <=> N-formyl-L-glutamate(2-) + NH4(+) in the intracellular. N-Formimino-L-glutamate iminohydrolase (EC 3.5.3.13), encoded by VEIS_RS17675 or MetaCyc_GHY5_3694_MONOMER.
- formate + L-glutamate <=> N-formyl-L-glutamate(2-) + H2O in the intracellular. N-Formyl-L-glutamate amidohydrolase (EC 3.5.1.68), encoded by hutG or hutG or MetaCyc_GHY5_3695_MONOMER or MetaCyc_GHY5_4747_MONOMER.
- NH4(+) + trans-urocanate <=> L-histidine zwitterion in the intracellular. L-histidine ammonia-lyase (urocanate-forming) (EC 4.3.1.3), encoded by hutH or MetaCyc_GHY5_3690_MONOMER.
- H2O + L-histidinal + NAD(+) <=> 2 H(+) + NADH(2-) + L-histidine zwitterion in the intracellular. L-histidinal:NAD+ oxidoreductase (EC 1.1.1.23), encoded by hisD or MetaCyc_GHY5_208_MONOMER or MetaCyc_GHY5_771_MONOMER.
- 2 H(+) + NADH(2-) + imidazole-4-acetate <=> imidazole-4-acetaldehyde + H2O + NAD(+) in the intracellular. Imidazole acetaldehyde:NAD+ oxidoreductase (EC 1.2.1.3), encoded by amaB or phnY or VEIS_RS13090 or VEIS_RS14600 or VEIS_RS17015 or adh or MetaCyc_GHY5_2717_MONOMER or MetaCyc_GHY5_3036_MONOMER or MetaCyc_GHY5_3558_MONOMER.
- H(+) + NADH(2-) + L-histidinal <=> L-histidinol(1+) + NAD(+) in the intracellular. L-Histidinol:NAD+ oxidoreductase (EC 1.1.1.23), encoded by hisD or MetaCyc_GHY5_208_MONOMER or MetaCyc_GHY5_771_MONOMER.
- L-histidinol(1+) + phosphate <=> L-histidinol phosphate(1-) + H2O in the intracellular. L-Histidinol-phosphate phosphohydrolase (EC 3.1.3.15), encoded by MetaCyc_GHY5_2185_MONOMER.
- 3-(imidazol-4-yl)-2-oxopropyl phosphate(2-) + L-glutamate <=> L-histidinol phosphate(1-) + 2-oxoglutarate in the intracellular. 5-Amino-2-oxopentanoate:2-oxoglutarate aminotransferase (EC 2.6.1.9), encoded by VEIS_RS21165 or MetaCyc_GHY5_4732_MONOMER or MetaCyc_GHY5_4426_MONOMER.
- H(+) + H2O + 4-oxoglutaramate <=> H(+) + NH4(+) + 2-oxoglutarate in the intracellular. R00270, no gene assigned.
- H2O + N(tele)-methylhistaminium + dioxygen <=> NH4(+) + hydrogen peroxide + 1-methylimidazole-4-acetaldehyde in the intracellular. N-Methylhistamine:oxygen oxidoreductase (deaminating) (copper-containing) (EC 1.4.3.4), encoded by VEIS_RS03950.
- H2O + N-formimidoyl-L-glutamate(1-) <=> formamide + L-glutamate in the intracellular. N-Formimino-L-glutamate formiminohydrolase (EC 3.5.3.8), no gene assigned.
- H(+) + D-erythro-1-(imidazol-4-yl)glycerol 3-phosphate(2-) + 5-amino-1-(5-phospho-D-ribosyl)imidazole-4-carboxamide(2-) + L-glutamate <=> 5-[(5-phospho-1-deoxy-D-ribulos-1-ylimino)methylamino]-1-(5-phospho-D-ribosyl)imidazole-4-carboxamide + L-glutamine zwitterion in the intracellular. R04558 (EC 2.4.2.-, 4.1.3.-), encoded by hisF or hisF or hisH or VEIS_RS30970 or MetaCyc_GHY5_4428_MONOMER.
- 1-(5-phospho-D-ribosyl)-5-[(5-phospho-D-ribosylamino)methylideneamino]imidazole-4-carboxamide(4-) <=> 5-[(5-phospho-1-deoxy-D-ribulos-1-ylimino)methylamino]-1-(5-phospho-D-ribosyl)imidazole-4-carboxamide in the intracellular. N-(5'-Phospho-D-ribosylformimino)-5-amino-1- (5''-phospho-D-ribosyl)-4-imidazolecarboxamide ketol-isomerase (EC 5.3.1.16), encoded by hisA or MetaCyc_GHY5_4429_MONOMER.
- H(+) + 4-Imidazolone-5-propanoate <=> H(+) + H2O + trans-urocanate in the intracellular. 4,5-Dihydro-4-oxo-5-imidazolepropanoate hydro-lyase (EC 4.2.1.49), encoded by hutU or MetaCyc_GHY5_3691_MONOMER.
- ATP + 5-phosphoribosyl diphosphate <=> diphosphate(3-) + 1-(5-phospho-D-ribosyl)-ATP in the intracellular. 1-(5-phospho-D-ribosyl)-ATP:diphosphate phospho-alpha-D-ribosyl-transferase (EC 2.4.2.17), encoded by VEIS_RS15385 or hisG or MetaCyc_GHY5_4504_MONOMER.
- H(+) + diphosphate(3-) + 1-(5-phosphoribosyl)-5'-AMP <=> 1-(5-phospho-D-ribosyl)-ATP + H2O in the intracellular. Phosphoribosyl-ATP pyrophosphohydrolase (EC 3.6.1.31), encoded by VEIS_RS03460 or MetaCyc_GHY5_707_MONOMER.
- 3-(imidazol-4-yl)-2-oxopropyl phosphate(2-) + H2O <=> D-erythro-1-(imidazol-4-yl)glycerol 3-phosphate(2-) in the intracellular. D-erythro-1-(Imidazol-4-yl)glycerol 3-phosphate hydro-lyase (EC 4.2.1.19), encoded by hisB or MetaCyc_GHY5_4427_MONOMER.
- 1-(5-phospho-D-ribosyl)-5-[(5-phospho-D-ribosylamino)methylideneamino]imidazole-4-carboxamide(4-) <=> 1-(5-phosphoribosyl)-5'-AMP + H2O in the intracellular. 1-(5-phospho-D-ribosyl)-AMP 1,6-hydrolase (EC 3.5.4.19), encoded by hisI or MetaCyc_GHY5_708_MONOMER.
- H(+) + H2O + 4-Imidazolone-5-propanoate <=> H(+) + formyl-isoglutamine in the intracellular. R04282, no gene assigned.

Genes: VEIS_RS17675, MetaCyc_GHY5_3694_MONOMER, hutG, MetaCyc_GHY5_3695_MONOMER, MetaCyc_GHY5_4747_MONOMER, hutI, MetaCyc_GHY5_3693_MONOMER, hutU, MetaCyc_GHY5_3691_MONOMER, hutH, MetaCyc_GHY5_3690_MONOMER, amaB, phnY, VEIS_RS13090, VEIS_RS14600, VEIS_RS17015, adh, MetaCyc_GHY5_2717_MONOMER, MetaCyc_GHY5_3036_MONOMER, MetaCyc_GHY5_3558_MONOMER, VEIS_RS03950, VEIS_RS15385, hisG, MetaCyc_GHY5_4504_MONOMER, hisD, MetaCyc_GHY5_208_MONOMER, MetaCyc_GHY5_771_MONOMER, VEIS_RS21165, MetaCyc_GHY5_4732_MONOMER, MetaCyc_GHY5_4426_MONOMER, hisB, MetaCyc_GHY5_4427_MONOMER, hisA, MetaCyc_GHY5_4429_MONOMER, hisI, MetaCyc_GHY5_708_MONOMER, VEIS_RS03460, MetaCyc_GHY5_707_MONOMER, hisF, hisH, VEIS_RS30970, MetaCyc_GHY5_4428_MONOMER, MetaCyc_GHY5_2185_MONOMER